Path2Models BMID000000142376: Pentose and glucuronate interconversions
Organism: Staphylococcus aureus (strain ECT-R 2)
6 reactions and 5 genes.
The model assigns no subsystems; reactions are grouped by the KEGG pathway of their KEGG reaction, so a group may be only a fragment of its pathway. Arrows are two-way because the pipeline did not curate directions.

1. D-Ribulose-5-phosphate 3-epimerase, EC 5.1.3.1
   D-xylulose 5-phosphate(2-) ⇌ D-ribulose 5-phosphate(2-)  (intracellular)
   Genes: ECTR2_1078

2. ATP:D-ribulose 5-phosphotransferase, EC 2.7.1.16, 2.7.1.47
   H(+) + D-ribulose 5-phosphate(2-) + ADP ⇌ ATP + D-Ribulose  (intracellular)
   Genes: ECTR2_506

3. D-Ribitol-5-phosphate:NAD+ 2-oxidoreductase, EC 1.1.1.137
   H(+) + NADH(2-) + D-ribulose 5-phosphate(2-) ⇌ D-ribitol 5-phosphate(2-) + NAD(+)  (intracellular)
   Genes: ECTR2_213 or ECTR2_217

4. D-Ribitol-5-phosphate:NADP+ 2-oxidoreductase, EC 1.1.1.137
   H(+) + D-ribulose 5-phosphate(2-) + NADPH ⇌ D-ribitol 5-phosphate(2-) + NADP(+)  (intracellular)
   Genes: ECTR2_213 or ECTR2_217

5. ATP:L-ribulose 5-phosphotransferase, EC 2.7.1.16
   H(+) + ADP + L-ribulose 5-phosphate(2-) ⇌ L-Ribulose + ATP  (intracellular)
   Genes: ECTR2_506

6. UTP:alpha-D-glucose-1-phosphate uridylyltransferase, EC 2.7.7.9
   H(+) + diphosphate(3-) + UDP-D-glucose(2-) ⇌ H(+) + UTP (3-) + alpha-D-glucose 1-phosphate(2-)  (intracellular)
   Genes: ECTR2_2353

Genes: ECTR2_1078, ECTR2_506, ECTR2_213, ECTR2_217, ECTR2_2353